One subsystem of Model Exported from COBRA Toolbox (LucaKristinas/msc-thesis-metabolism-to-ecology), a genome-scale metabolic model of an organism or community that the file does not name: 9 reactions and 7 genes.

reaction | equation | compartment | EC | gene rule | PMID
fumarate reductase | Fumarate + Menaquinol 8 => Succinate + Menaquinone 8 | cytosol | 1.3.5.4 | I3242_03540 and I3242_03545 | 22940212, 6470528
succinyl-CoA synthetase (ADP-forming) | ATP + Coenzyme A + Succinate <=> ADP + Phosphate + Succinyl-CoA | cytosol | 6.2.1.5 | I3242_05645 and I3242_05640 | -
fumarate reductase | Fumarate + Flavin adenine dinucleotide reduced => Succinate + Flavin adenine dinucleotide oxidized | cytosol | 1.3.5.4 | I3242_03540 and I3242_03545 | -
fumarate reductase | Fumarate + 2-Demethylmenaquinol 8 => Succinate + 2-Demethylmenaquinone 8 | cytosol | 1.3.5.5 | I3242_03540 and I3242_03545 | -
fumarate reductase | Fumarate + Ubiquinol-8 => Succinate + Ubiquinone-8 | cytosol | 1.3.5.6 | I3242_03540 and I3242_03545 | -
citrate synthase | H2O + Oxaloacetate + Acetyl-CoA => H+ + Coenzyme A + Citrate | cytosol | 2.3.3.1 | I3242_07960 | -
aconitase (half-reaction A, Citrate hydro-lyase) | Citrate <=> H2O + cis-Aconitate | cytosol | 4.2.1.3 | I3242_06315 | -
aconitase (half-reaction B, Isocitrate hydro-lyase) | H2O + cis-Aconitate <=> Isocitrate | cytosol | 4.2.1.3 | I3242_06315 | -
2-Oxoglutarate dehydrogenase | 2-Oxoglutarate + Nicotinamide adenine dinucleotide + Coenzyme A => Nicotinamide adenine dinucleotide - reduced + Succinyl-CoA + CO2 | cytosol | 1.2.1.52, 1.2.4.2, 1.8.1.4 | I3242_02820 | - Closed in the default model.

Subsystem: Citric Acid Cycle